Cardiolipin Biosynthesis CL(22:5(7Z,10Z,13Z,16Z,19Z)/18:1(9Z)/20:2(11Z,14Z)/20:4(5Z,8Z,11Z,14Z)) (SMP0322208)

Organism: Mus musculus
Category: Metabolite Pathway / Metabolic

Description:
Cardiolipin (CL) is an important component of the inner mitochondrial membrane where it constitutes about 20% of the total lipid composition. It is essential for the optimal function of numerous enzymes that are involved in mitochondrial energy metabolism (Wikipedia). Cardiolipin biosynthesis occurs mainly in the mitochondria, but there also exists an alternative synthesis route for CDP-diacylglycerol that takes place in the endoplasmic reticulum. This second route may supplement this pathway. All membrane-localized enzymes are coloured dark green in the image. First, dihydroxyacetone phosphate (or glycerone phosphate) from glycolysis is used by the cytosolic enzyme glycerol-3-phosphate dehydrogenase [NAD(+)] to synthesize sn-glycerol 3-phosphate. Second, the mitochondrial outer membrane enzyme glycerol-3-phosphate acyltransferase esterifies an acyl-group to the sn-1 position of sn-glycerol 3-phosphate to form 1-acyl-sn-glycerol 3-phosphate (lysophosphatidic acid or LPA). Third, the enzyme 1-acyl-sn-glycerol-3-phosphate acyltransferase converts LPA into phosphatidic acid (PA or 1,2-diacyl-sn-glycerol 3-phosphate) by esterifying an acyl-group to the sn-2 position of the glycerol backbone. PA is then transferred to the inner mitochondrial membrane to continue cardiolipin synthesis. Fourth, magnesium-dependent phosphatidate cytidylyltransferase catalyzes the conversion of PA into CDP-diacylglycerol. Fifth, CDP-diacylglycerol--glycerol-3-phosphate 3-phosphatidyltransferase synthesizes phosphatidylglycerophosphate (PGP). Sixth, phosphatidylglycerophosphatase and protein-tyrosine phosphatase dephosphorylates PGP to form phosphatidylglycerol (PG). Last, cardiolipin synthase catalyzes the synthesis of cardiolipin by transferring a phosphatidyl group from a second CDP-diacylglycerol to PG. It requires a divalent metal cation cofactor.

Reactions among these elements:
1. Dihydroxyacetone phosphate + NADH => Glycerol 3-phosphate + NAD; enzyme: Glycerol-3-phosphate dehydrogenase [NAD(+)], cytoplasmic (Gpd1)
2. Clupanodonoyl-CoA + Glycerol 3-phosphate => Coenzyme A + LysoPA(22:5(7Z,10Z,13Z,16Z,19Z)/0:0); enzyme: Glycerol-3-phosphate acyltransferase (Gpam)
3. LysoPA(22:5(7Z,10Z,13Z,16Z,19Z)/0:0) + Oleoyl-CoA => PA(22:5(7Z,10Z,13Z,16Z,19Z)/18:1(9Z)) + Coenzyme A; enzyme: 1-Acyl-sn-glycerol-3-phosphate acyltransferase epsilon (Agpat5)
4. Cytidine triphosphate + PA(22:5(7Z,10Z,13Z,16Z,19Z)/18:1(9Z)) => Pyrophosphate + CDP-DG(22:5(7Z,10Z,13Z,16Z,19Z)/18:1(9Z)); enzyme: Phosphatidate cytidylyltransferase 2 (Cds2)
5. CDP-DG(22:5(7Z,10Z,13Z,16Z,19Z)/18:1(9Z)) + Glycerol 3-phosphate => PGP(22:5(7Z,10Z,13Z,16Z,19Z)/18:1(9Z)) + Cytidine monophosphate; enzyme: CDP-diacylglycerol--glycerol-3-phosphate 3-phosphatidyltransferase, mitochondrial (Pgs1)

Proteins:
Glycerol-3-phosphate dehydrogenase [NAD(+)], cytoplasmic (Gpd1, P13707); Glycerol-3-phosphate dehydrogenase [NAD(+)], cytoplasmic (Gpd1, Q5DTS5); 1-Acyl-sn-glycerol-3-phosphate acyltransferase epsilon (Agpat5, Q9D1E8); 1-acyl-sn-glycerol-3-phosphate acyltransferase epsilon (Agpat5, Q8CGN6); Phosphatidate cytidylyltransferase 2 (Cds2, Q99L43); Phosphatidate cytidylyltransferase 2 (Cds2, Q6NSU1); CDP-diacylglycerol--glycerol-3-phosphate 3-phosphatidyltransferase, mitochondrial (Pgs1, Q8BHF7); CDP-diacylglycerol--glycerol-3-phosphate 3-phosphatidyltransferase, mitochondrial (Pgs1, Q8R4R7); Phosphatidylglycerophosphatase and protein-tyrosine phosphatase 1 (Ptpmt1, Q66GT5); Phosphatidylglycerophosphatase and protein-tyrosine phosphatase 1 (Ptpmt1, Q9D622); Glycerol-3-phosphate acyltransferase; Cardiolipin synthase

Genes in the diagram:
Gpam, Crls1

Metabolites:
CDP-DG(22:5(7Z,10Z,13Z,16Z,19Z)/18:1(9Z)); Clupanodonoyl-CoA; Coenzyme A; Cytidine monophosphate; Cytidine triphosphate; Dihydroxyacetone phosphate; Glycerol 3-phosphate; Hydrogen Ion; LysoPA(22:5(7Z,10Z,13Z,16Z,19Z)/0:0); NAD; NADH; Oleoyl-CoA; PA(22:5(7Z,10Z,13Z,16Z,19Z)/18:1(9Z)); PG(16:0/16:0); PGP(22:5(7Z,10Z,13Z,16Z,19Z)/18:1(9Z)); Phosphate; Pyrophosphate; Water

References:
PMID 3027100, PMID 3755721, PMID 3015943, PMID 1721057, PMID 16682971, PMID 16141072